Triacylglycerol metabolism TG(12:0/18:0/22:0) (PW007803)

Organism: Saccharomyces cerevisiae S288C
Source: YMDB

Reactions of these enzymes among the pathway's metabolites
1. DG(12:0/22:0/0:0) + Cytidine triphosphate => PA(12:0/18:0) + Hydrogen Ion + CDP; enzyme: CTP-dependent diacylglycerol kinase 1 (DGK1)
2. PA(12:0/18:0) + Water => DG(12:0/22:0/0:0) + Phosphate; enzyme: Phosphatidic acid phosphohydrolase 1 (PAH1)
3. DG(12:0/22:0/0:0) + water => hydron + Palmitic acid + MG(18:0/0:0/0:0); enzyme: Lipase 3 (TGL3)
4. MG(18:0/0:0/0:0) + water => Palmitic acid + hydron + Glycerol; enzyme: Monoglyceride lipase (YJU3)

Proteins
Diacylglycerol O-acyltransferase 1 (DGA1, YOR245C, Q08650); Probable 1-acyl-sn-glycerol-3-phosphate acyltransferase (SLC1, YDL052C, P33333); Glycerol-3-phosphate O-acyltransferase 1 (GPT1, YBL011W, P32784); Glycerol-3-phosphate O-acyltransferase 2 (GPT2, YKR067W, P36148); Lysophospholipid acyltransferase (ALE1, YOR175C, Q08548); CTP-dependent diacylglycerol kinase 1 (DGK1, YOR311C, Q12382); Sterol esterase TGL1 (TGL1, YKL140W, P34163); Lipase 2 (TGL2, YDR058C, P54857); Lipase 3 (TGL3, YMR313C, P40308); Lipase 5 (TGL5, YOR081C, Q12043); Lipase 4 (TGL4, YKR089C, P36165); Monoglyceride lipase (YJU3, YKL094W, P28321); Phosphatidic acid phosphohydrolase 1 (PAH1, YMR165C, P32567); Lysophosphatidic acid:oleoyl-CoA acyltransferase 1 (LOA1, YPR139C, Q06508)

Metabolites
Coenzyme A; CDP; Palmitic acid; Glycerol 3-phosphate; Cytidine triphosphate; Glycerol; cerotic acid; hydron; water; phosphate; PA(16:0/16:1(9Z)); DG(12:0/22:0/0:0); LPA(12:0/0:0); MG(18:0/0:0/0:0); PA(12:0/18:0); TG(12:0/18:0/22:0)